Cardiolipin Biosynthesis CL(a-13:0/a-13:0/i-17:0/i-20:0) (SMP0043855, PW044759)

Organism: Homo sapiens
Category: Disease

Description:
Cardiolipin (CL) is an important component of the inner mitochondrial membrane where it constitutes about 20% of the total lipid composition. It is essential for the optimal function of numerous enzymes that are involved in mitochondrial energy metabolism. (Wikipedia) Cardiolipin biosynthesis occurs mainly in the mitochondria, but there also exists an alternative synthesis route for CDP-diacylglycerol that takes place in the endoplasmic reticulum. This second route may supplement this pathway. All membrane-localized enzymes are coloured dark green in the image. First, dihydroxyacetone phosphate (or glycerone phosphate) from glycolysis is used by the cytosolic enzyme glycerol-3-phosphate dehydrogenase [NAD(+)] to synthesize sn-glycerol 3-phosphate. Second, the mitochondrial outer membrane enzyme glycerol-3-phosphate acyltransferase esterifies an acyl-group to the sn-1 position of sn-glycerol 3-phosphate to form 1-acyl-sn-glycerol 3-phosphate (lysophosphatidic acid or LPA). Third, the enzyme 1-acyl-sn-glycerol-3-phosphate acyltransferase converts LPA into phosphatidic acid (PA or 1,2-diacyl-sn-glycerol 3-phosphate) by esterifying an acyl-group to the sn-2 position of the glycerol backbone. PA is then transferred to the inner mitochondrial membrane to continue cardiolipin synthesis. Fourth, magnesium-dependent phosphatidate cytidylyltransferase catalyzes the conversion of PA into CDP-diacylglycerol. Fifth, CDP-diacylglycerol--glycerol-3-phosphate 3-phosphatidyltransferase synthesizes phosphatidylglycerophosphate (PGP). Sixth, phosphatidylglycerophosphatase and protein-tyrosine phosphatase dephosphorylates PGP to form phosphatidylglycerol (PG). Last, cardiolipin synthase catalyzes the synthesis of cardiolipin by transferring a phosphatidyl group from a second CDP-diacylglycerol to PG. It requires a divalent metal cation cofactor. Newly synthesized cardiolipins undergo remodeling, a process carried out by the enzyme tafazzin. A mutated tafazzin gene disrupts this post-synthetic remodeling and causes Barth syndrome (BTHS), an X-linked human disease (PMID: 16973164). BTHS patients seem to lack acyl specificity and consequently, many potential cardiolipin species can exist (PMID: 16226238).

Reactions:
1. NADH + Dihydroxyacetone phosphate + Hydrogen Ion => NAD + Glycerol 3-phosphate; catalysed by Glycerol-3-phosphate dehydrogenase [NAD(+)], cytoplasmic (GPD1)
2. Anteisotridecanoyl-CoA + Glycerol 3-phosphate => Coenzyme A + LPA(a-13:0/0:0); catalysed by Glycerol-3-phosphate acyltransferase 1, mitochondrial (GPAM)
3. Anteisotridecanoyl-CoA + LPA(a-13:0/0:0) => Coenzyme A + PA(a-13:0/a-13:0); catalysed by 1-acyl-sn-glycerol-3-phosphate acyltransferase epsilon (AGPAT5)
4. Cytidine triphosphate + PA(a-13:0/a-13:0) => CDP-DG(a-13:0/a-13:0) + Pyrophosphate; catalysed by Phosphatidate cytidylyltransferase 2 (CDS2); EC 2.7.7.41
5. CDP-DG(a-13:0/a-13:0) + Glycerol 3-phosphate => Cytidine monophosphate + PGP(a-13:0/a-13:0); catalysed by CDP-diacylglycerol--glycerol-3-phosphate 3-phosphatidyltransferase, mitochondrial (PGS1); EC 2.7.8.5
6. Water + PGP(a-13:0/a-13:0) => Phosphate + PG(a-13:0/a-13:0); catalysed by Phosphatidylglycerophosphatase and protein-tyrosine phosphatase 1 (PTPMT1)
7. CDP-DG(i-17:0/i-20:0) + PG(a-13:0/a-13:0) => Cytidine monophosphate + CL(a-13:0/a-13:0/i-17:0/i-20:0); catalysed by Cardiolipin synthase (CRLS1)

Linked pathways:
Glycolysis via Dihydroxyacetone phosphate

Proteins:
Phosphatidate cytidylyltransferase 2 (CDS2, O95674); Cardiolipin synthase (CRLS1, Q9UJA2); CDP-diacylglycerol--glycerol-3-phosphate 3-phosphatidyltransferase, mitochondrial (PGS1, Q32NB8); Glycerol-3-phosphate acyltransferase 1, mitochondrial (GPAM, Q9HCL2); Glycerol-3-phosphate dehydrogenase [NAD(+)], cytoplasmic (GPD1, P21695); Phosphatidylglycerophosphatase and protein-tyrosine phosphatase 1 (PTPMT1, Q8WUK0); 1-acyl-sn-glycerol-3-phosphate acyltransferase epsilon (AGPAT5, Q9NUQ2)

Metabolites:
Anteisotridecanoyl-CoA; CDP-DG(a-13:0/a-13:0); CDP-DG(i-17:0/i-20:0); CL(a-13:0/a-13:0/i-17:0/i-20:0); Coenzyme A; Cytidine monophosphate; Cytidine triphosphate; Dihydroxyacetone phosphate; Glycerol 3-phosphate; Hydrogen Ion; LPA(a-13:0/0:0); NAD; NADH; PA(a-13:0/a-13:0); PG(a-13:0/a-13:0); PGP(a-13:0/a-13:0); Phosphate; Pyrophosphate; Water

References:
PMID 16678169, PMID 21173190, PMID 22409430, PMID 18238778, PMID 16460752, PMID 24549054, PMID 7772607, PMID 14702039, PMID 17974005